Path2Models BMID000000140871: Glycine, serine and threonine metabolism
Organism: Archaeoglobus fulgidus (strain ATCC 49558 / VC-16 / DSM 4304 / JCM 9628 / NBRC 100126)
19 reactions and 32 genes.
The model assigns no subsystems; reactions are grouped by the KEGG pathway of their KEGG reaction, so a group may be only a fragment of its pathway. Arrows are two-way because the pipeline did not curate directions.

- ATP + L-aspartate(1-) <-> 4-phosphonato-L-aspartic acid(2-) + ADP in the intracellular. ATP:L-aspartate 4-phosphotransferase (EC 2.7.2.4), encoded by AF_RS03555 [AF0700] or MetaCyc_GJBC_716_MONOMER. KEGG R00480.
- H(+) + 4-phosphonato-L-aspartic acid(2-) + NADPH <-> L-aspartate 4-semialdehyde + NADP(+) + phosphate in the intracellular. L-Aspartate-4-semialdehyde:NADP+ oxidoreductase (phosphorylating) (EC 1.2.1.11), encoded by asd [AF1506] or MetaCyc_GJBC_1540_MONOMER. KEGG R02291.
- H(+) + NADH(2-) + L-aspartate 4-semialdehyde <-> L-homoserine zwitterion + NAD(+) in the intracellular. L-Homoserine:NAD+ oxidoreductase (EC 1.1.1.3), encoded by AF_RS04735 [AF0935]. KEGG R01773.
- H(+) + L-aspartate 4-semialdehyde + NADPH <-> L-homoserine zwitterion + NADP(+) in the intracellular. L-homoserine:NADP+ oxidoreductase (EC 1.1.1.3), encoded by AF_RS04735 [AF0935] or MetaCyc_GJBC_957_MONOMER. KEGG R01775.
- H(+) + O-phosphonato-L-homoserine(2-) + ADP <-> ATP + L-homoserine zwitterion in the intracellular. ATP:L-homoserine O-phosphotransferase (EC 2.7.1.39), no gene assigned. KEGG R01771.
- H(+) + NADH(2-) + 3-phospho-hydroxypyruvate <-> 3-phospho-D-glycerate + NAD(+) in the intracellular. 3-Phospho-D-glycerate:NAD+ 2-oxidoreductase (EC 1.1.1.95), encoded by serA [AF0813] or MetaCyc_GJBC_831_MONOMER. KEGG R01513.
- 3-phospho-D-glycerate <-> 2-phospho-D-glycerate in the intracellular. 2-Phospho-D-glycerate 2,3-phosphomutase (EC 5.4.2.1, 5.4.2.4), encoded by AF_RS07190 [AF1425] or AF_RS08810 [AF1751] or MetaCyc_GJBC_1456_MONOMER or MetaCyc_GJBC_1786_MONOMER. KEGG R01518.
- H(+) + NADH(2-) + lipoylprotein <-> dihydrolipoylprotein + NAD(+) in the intracellular. dihydrolipoylprotein:NAD+ oxidoreductase (EC 1.8.1.4), encoded by AF_RS11175 [AF2220]. KEGG R03815.
- NH4(+) + dihydrolipoylprotein + (6R)-5,10-methylenetetrahydrofolate <-> (6S)-5,6,7,8-tetrahydrofolate + S(8)-aminomethyldihydrolipoylprotein in the intracellular. S-aminomethyldihydrolipoylprotein:(6S)-tetrahydrofolate aminomethyltransferase (ammonia-forming) (EC 2.1.2.10), encoded by glyA [AF0852]. KEGG R04125.
- (6R)-5,10-methylenetetrahydrofolate + H2O + glycine <-> L-serine + (6S)-5,6,7,8-tetrahydrofolate in the intracellular. 5,10-Methylenetetrahydrofolate:glycine hydroxymethyltransferase (EC 2.1.2.1), encoded by glyA [AF0852] or MetaCyc_GJBC_870_MONOMER. KEGG R00945.
- H2O + O-phospho-L-serine <-> L-serine + phosphate in the intracellular. O-phospho-L-serine phosphohydrolase (EC 3.1.3.2, 3.1.3.26, 3.1.3.3, 3.1.3.8), encoded by serB [AF2138] or MetaCyc_GJBC_2182_MONOMER. KEGG R00582.
- H(+) + CMP + 3-sn-phosphatidyl-L-serine <-> a CDP-diacylglycerol + L-serine in the intracellular. CDP-diacylglycerol:L-serine 3-phosphatidyltransferase (EC 2.7.8.8), encoded by pssA [AF2044] or MetaCyc_GJBC_2086_MONOMER. KEGG R01800.
- H2O + D-glyceraldehyde 3-phosphate + L-tryptophan zwitterion <-> L-serine + (1S,2R)-1-C-(indol-3-yl)glycerol 3-phosphate(2-) in the intracellular. L-serine hydro-lyase [adding 1-C-(indol-3-yl)glycerol 3-phosphate; L-tryptophan and glyceraldehyde-3-phosphate-forming] (EC 4.2.1.20), encoded by AF_RS06265 [AF1240] or trpA [AF1599] or trpB [AF1600] or MetaCyc_GJBC_1265_MONOMER or MetaCyc_GJBC_1635_MONOMER. KEGG R02722.
- L-serine + glyoxylate <-> glycine + 3-hydroxypyruvate in the intracellular. L-Serine:glyoxylate aminotransferase (EC 2.6.1.45), encoded by glyA [AF0852]. KEGG R00588.
- H2O + sarcosine + dioxygen <-> hydrogen peroxide + glycine + formaldehyde in the intracellular. sarcosine:oxygen oxidoreductase (demethylating) (EC 1.5.3.1), encoded by AF_RS01370 [AF0273] or AF_RS01385 [AF0274] or MetaCyc_GJBC_281_MONOMER or MetaCyc_GJBC_282_MONOMER. KEGG R00610.
- H2O + Electron-transferring flavoprotein + sarcosine <-> a reduced electron-transfer flavoprotein + glycine + formaldehyde in the intracellular. sarcosine:electron-transfer flavoprotein oxidoreductase (demethylating) (EC 1.5.8.3), encoded by AF_RS01370 [AF0273] or AF_RS01385 [AF0274]. KEGG R00611.
- O-phosphonato-L-homoserine(2-) + H2O <-> L-threonine zwitterion + phosphate in the intracellular. O-phospho-L-homoserine phosphate-lyase (adding water;L-threonine-forming) (EC 4.2.3.1, 4.2.99.2), encoded by thrC [AF0551] or thrC [AF1316] or MetaCyc_GJBC_564_MONOMER or MetaCyc_GJBC_1346_MONOMER. KEGG R01466.
- homocysteine zwitterion + betaine <-> N,N-dimethylglycine zwitterion + L-methionine zwitterion in the intracellular. Trimethylaminoacetate:L-homosysteine S-methyltransferase (EC 2.1.1.5), encoded by AF_RS10630 [AF2112]. KEGG R02821.
- 2-oxoglutarate + O-phospho-L-serine <-> 3-phospho-hydroxypyruvate + L-glutamate in the intracellular. 3-Phosphoserine:2-oxoglutarate aminotransferase (EC 2.6.1.52), no gene assigned. KEGG R04173.